One subsystem of AGORA2 Mycobacterium abscessus 4S 0116 S, a genome-scale metabolic model of Mycobacterium abscessus 4S 0116 S, version 2.01: 21 reactions and 27 genes.
Reactions are grouped by the subsystem they have in other AGORA2 strains.

reaction | equation | compartment | EC | gene rule | PMID
3-hydroxycinnamate hydroxylase | 3-hydroxycinnamic acid + H+ + NADH + O2 => 2,3-dihydroxicinnamic acid + H2O + NAD+ | cytoplasm | 1.14.13.- | HJ99_RS16350 | -
2,3-dihydroxycinnamate 1,2-dioxygenase | 2,3-dihydroxicinnamic acid + O2 => H+ + 2-hydroxy-6-ketononatrienedioate | cytoplasm | 1.13.11.16 | HJ99_RS07110 | -
3-(3-hydroxy-phenyl)propionate hydroxylase | 3-(3-hydroxy-phenyl)propionate + H+ + NADH + O2 => 3-(2,3-Dihydroxyphenyl)propanoate + H2O + NAD+ | cytoplasm | 1.14.13.- | HJ99_RS16350 | -
2,3-dihydroxypheylpropionate 1,2-dioxygenase | 3-(2,3-Dihydroxyphenyl)propanoate + O2 => H+ + 2-Hydroxy-6-oxonona-2,4-diene-1,9-dioate | cytoplasm | 1.13.11.16 | HJ99_RS07110 | -
3-deoxy-D-arabino-heptulosonate 7-phosphate synthetase | D-Erythrose 4-phosphate + H2O + Phosphoenolpyruvate => 2-Dehydro-3-deoxy-D-arabino-heptonate 7-phosphate + phosphate | cytoplasm | 4.1.2.15 | HJ99_RS18870 and unknown genes | -
3-dehydroquinate synthase | 2-Dehydro-3-deoxy-D-arabino-heptonate 7-phosphate => 3-Dehydroquinate + phosphate | cytoplasm | 4.2.3.4 | HJ99_RS15065 | -
3-dehydroquinate dehydratase, irreversible | 3-Dehydroquinate => 3-Dehydroshikimate + H2O | cytoplasm | 4.2.1.10 | HJ99_RS15070 | -
shikimate dehydrogenase | 3-Dehydroshikimate + H+ + NADPH <=> NADP+ + Shikimate | cytoplasm | 1.1.1.25 | HJ99_RS15030 | -
shikimate kinase | ATP + Shikimate => ADP + H+ + Shikimate 5-phosphate | cytoplasm | 2.7.1.71 | 1001724.3.1640_1.peg | -
3-phosphoshikimate 1-carboxyvinyltransferase | Phosphoenolpyruvate + Shikimate 5-phosphate <=> 5-O-(1-Carboxyvinyl)-3-phosphoshikimate + phosphate | cytoplasm | 2.5.1.19 | 1001724.3.2438.peg | -
chorismate synthase | 5-O-(1-Carboxyvinyl)-3-phosphoshikimate => chorismate + phosphate | cytoplasm | 4.2.3.5 | 1001724.3.1641_9.peg | -
chorismate mutase | chorismate => Prephenate | cytoplasm | 5.4.99.5 | 1001724.3.29_10.peg | -
L-arogenate:2-oxoglutarate aminotransferase | L-Arogenate + Oxaloacetate <=> L-aspartate + Prephenate | cytoplasm | 2.6.1.57 | 1001724.3.1469_20.peg or 1001724.3.2196_21.peg or 1001724.3.2450_21.peg or 1001724.3.319_21.peg or 1001724.3.3212_21.peg or 1001724.3.4035_21.peg or 1001724.3.4058_17.peg or 1001724.3.4599_21.peg or 1001724.3.4632_21.peg or 1001724.3.972_17.peg | -
prephenate dehydratase | H+ + Prephenate => CO2 + H2O + keto-phenylpyruvate | cytoplasm | 4.2.1.51 | 1001724.3.3969_13.peg | -
Phenylalanine Transaminase | 2-Oxoglutarate + L-phenylalanine <=> L-glutamate + keto-phenylpyruvate | cytoplasm | 2.6.1.1, 2.6.1.42, 2.6.1.5, 2.6.1.57, 2.6.1.58, 2.6.1.9 | 1001724.3.1469_20.peg or 1001724.3.2196_21.peg or 1001724.3.2450_21.peg or 1001724.3.319_21.peg or 1001724.3.3212_21.peg or 1001724.3.4035_21.peg or 1001724.3.4058_17.peg or 1001724.3.4599_21.peg or 1001724.3.4632_21.peg or 1001724.3.972_17.peg | -
2,3-dihydroxycinnamate dehydrogenase | cis-3-(3-carboxyethenyl)-3,5-cyclohexadiene-1,2-diol + NAD+ => 2,3-dihydroxicinnamic acid + H+ + NADH | cytoplasm | 1.3.1.87 | HJ99_RS07145 | -
Melilotate 3-monooxygenase | H+ + Melilotate + NADH + O2 => 3-(2,3-Dihydroxyphenyl)propanoate + H2O + NAD+ | cytoplasm | 1.14.13.4 | HJ99_RS16350 | -
2-oxopent-4-enoate hydratase | H2O + 2-Oxopent-4-enoate => 4-Hydroxy-2-oxopentanoate | cytoplasm | 4.2.1.80 | HJ99_RS01775 or HJ99_RS07105 | -
4-hydroxy-2-oxopentanoate aldolase | 4-Hydroxy-2-oxopentanoate => Acetaldehyde + Pyruvate | cytoplasm | 4.1.3.39 | HJ99_RS01765 or HJ99_RS07095 | -
Phenylpropanoate Dioxygenase | H+ + NADH + O2 + Phenylpropanoate => cis-3-(3-carboxyethyl)-3,5-cyclohexadiene-1,2-diol + NAD+ | cytoplasm | 1.14.12.19 | HJ99_RS07125 and unknown gene | -
2,3-dihydroxyphenylpropionate dehydrogenase | cis-3-(3-carboxyethyl)-3,5-cyclohexadiene-1,2-diol + NAD+ => 3-(2,3-Dihydroxyphenyl)propanoate + H+ + NADH | cytoplasm | 1.3.1.87 | HJ99_RS07145 | -

Genes: HJ99_RS16350, 1001724.3.29_10.peg, 1001724.3.1641_9.peg, HJ99_RS18870, HJ99_RS07145, HJ99_RS07110, HJ99_RS15065, HJ99_RS15070, HJ99_RS01765, HJ99_RS07095, 1001724.3.1469_20.peg, 1001724.3.2196_21.peg, 1001724.3.2450_21.peg, 1001724.3.319_21.peg, 1001724.3.3212_21.peg, 1001724.3.4035_21.peg, 1001724.3.4058_17.peg, 1001724.3.4599_21.peg, 1001724.3.4632_21.peg, 1001724.3.972_17.peg, HJ99_RS01775, HJ99_RS07105, 1001724.3.3969_13.peg, HJ99_RS07125, 1001724.3.2438.peg, HJ99_RS15030, 1001724.3.1640_1.peg

Subsystem: Phenylalanine metabolism